Pentose phosphate pathway in an organism or community that the file does not name
Subsystem of C_reinhardtii_iCre1355_auto (ankueken/network_reduction_by_balanced_complexes), a genome-scale metabolic model of an organism or community that the file does not name. It holds 11 reactions.
The model file names no subsystems; reactions are grouped by the subsystem or pathway that their identifiers have in BiGG, VMH, KEGG or MetaCyc, so a group may be only a fragment of its pathway.

1. Sedoheptulose-bisphosphatase, EC 3.1.3.11, 3.1.3.37
   H2O + Sedoheptulose 1,7-bisphosphate => Phosphate + Sedoheptulose 7-phosphate  (chloroplast)

2. Transaldolase, EC 2.2.1.2
   Glyceraldehyde 3-phosphate + Sedoheptulose 7-phosphate => D-Erythrose 4-phosphate + Beta-D-Fructose 6-phosphate  (chloroplast)

3. Transaldolase, EC 2.2.1.2
   D-Erythrose 4-phosphate + Beta-D-Fructose 6-phosphate => Glyceraldehyde 3-phosphate + Sedoheptulose 7-phosphate  (chloroplast)

4. Glucose 6-phosphate dehydrogenase (g6p-B), EC 1.1.1.363, 1.1.1.49
   Beta D glucose 6 phosphate C6H11O9P + Nicotinamide adenine dinucleotide phosphate => 6-phospho-D-glucono-1,5-lactone + H+ + Nicotinamide adenine dinucleotide phosphate - reduced  (chloroplast)

5. 6-phosphogluconolactonase, EC 3.1.1.31
   6-phospho-D-glucono-1,5-lactone + H2O => 6-Phospho-D-gluconate + H+  (chloroplast)

6. 6-phosphogluconate dehydrogenase, EC 1.1.1.351, 1.1.1.44
   6-Phospho-D-gluconate + Nicotinamide adenine dinucleotide phosphate => CO2 + Nicotinamide adenine dinucleotide phosphate - reduced + D-Ribulose 5-phosphate  (chloroplast)

7. Glucose 6 phosphate isomerase, EC 5.1.3.15, 5.3.1.9
   Alpha-D-glucose 6 phosphate => Beta D glucose 6 phosphate C6H11O9P  (cytosol)

8. Glucose 6 phosphate isomerase, EC 5.1.3.15, 5.3.1.9
   Beta D glucose 6 phosphate C6H11O9P => Alpha-D-glucose 6 phosphate  (cytosol)

9. Glucose-6-phosphate-1-dehydrogenase (g6p-A), EC 1.1.1.49
   Alpha-D-glucose 6 phosphate + Nicotinamide adenine dinucleotide phosphate => 6-phospho-D-glucono-1,5-lactone + H+ + Nicotinamide adenine dinucleotide phosphate - reduced  (cytosol)

10. Ribose-phosphate diphosphokinase, chloroplast, EC 2.7.6.1
   ATP C10H12N5O13P3 + Alpha-D-Ribose 5-phosphate => AMP C10H12N5O7P + H+ + 5-Phospho-alpha-D-ribose 1-diphosphate  (chloroplast)

11. Ribose-phosphate diphosphokinase, chloroplast, EC 2.7.6.1
   AMP C10H12N5O7P + H+ + 5-Phospho-alpha-D-ribose 1-diphosphate => ATP C10H12N5O13P3 + Alpha-D-Ribose 5-phosphate  (chloroplast)